A KEGG organism pathway
Organism: Xanthomonas citri pv. citri NT17 (Prokaryotes > Bacteria > other Gammaproteobacteria > Xanthomonas)
Genes are placed on KEGG's reference pathway by orthology. The organism may not use every step.

[Interactions and regulation (reference wiring, genes placed by orthology)]
J169_00993 [MMAB] activates Cob(II)alamin by binding.

[Genes]
J169_00993: ATP:cob(I)alamin adenosyltransferase [K00798; EC 2.5.1.17]
J169_01709: methionine synthase (B12-dependent) [K00548; EC 2.1.1.13]
J169_01710: methionine synthase (B12-dependent) [K00548; EC 2.1.1.13]

The pathway described above: Cobalamin transport and metabolism - Xanthomonas citri pv. citri NT17
KEGG pathway xcn04980
Class: Organismal Systems > Digestive system
